Published model iAbaylyiV4: naphthalene degradation (aerobic)
Organism: Acinetobacter baylyi ADP1
1 reaction and 2 genes.
The model file names no subsystems; reactions are grouped by the subsystem or pathway that their identifiers have in BiGG, VMH, KEGG or MetaCyc, so a group may be only a fragment of its pathway.

reaction | equation | compartment | EC | gene rule | PMID
1.2.1.65-RXN: salicylaldehyde dehydrogenase | nad + salicylaldehyde + h2o ⇌ salicylate + nadh | cytosol | - | areC [ACIAD1430] or ACIAD_RS07955 [ACIAD1725] | -